Streptomycin biosynthesis - Brucella abortus bv. 1 9-941
KEGG pathway bmb00521
Organism: Brucella abortus bv. 1 9-941 (Prokaryotes > Bacteria > Alphaproteobacteria > Brucella)
The steps and any description are KEGG's general ones. This genome's genes are matched to them by orthology.
Class: Metabolism > Biosynthesis of other secondary metabolites

Reactions:
* D-Glucose 1-phosphate <=> D-Glucose 6-phosphate (R08639, EC 5.4.2.2). Catalysed by phosphoglucomutase: pgm (BruAb1_0058).
* 1D-myo-Inositol 3-phosphate => myo-Inositol. 1D-myo-Inositol 3-phosphate + H2O <=> myo-Inositol + Orthophosphate (R01187, EC 3.1.3.25). Catalysed by myo-inositol-1(or 4)-monophosphatase: BruAb1_1696, BruAb2_0208, BruAb2_0513.
* myo-Inositol => 2,4,6/3,5-Pentahydroxycyclohexanone. myo-Inositol + NAD+ <=> 2,4,6/3,5-Pentahydroxycyclohexanone + NADH + H+ (R01183, EC 1.1.1.18). Catalysed by myo-inositol 2-dehydrogenase / D-chiro-inositol 1-dehydrogenase: idhA (BruAb2_0519).
* D-Glucose => D-Glucose 6-phosphate. ATP + D-Glucose <=> ADP + D-Glucose 6-phosphate (R00299, EC 2.7.1.2). Catalysed by glucokinase: glk (BruAb2_0989).

Other genes on the map:
* BruAb2_0379: hypothetical epimerase/dehydratase family protein
